Fatty acid biosynthesis in Lactobacillus acetotolerans
Subsystem of Lactobacillus acetotolerans strain UBA4886 (Tjmoutinho/Lactobacillus), a genome-scale metabolic model of Lactobacillus acetotolerans. It holds 18 reactions and 4 genes.
The model file names no subsystems; reactions are grouped by the subsystem or pathway that their identifiers have in BiGG, VMH, KEGG or MetaCyc, so a group may be only a fragment of its pathway.

reaction | equation | compartment | EC | gene rule | PMID
Dodecanoyl-[acyl-carrier protein]:malonyl-CoA C-acyltransferase(decarboxylating, oxoacyl- and enoyl-reducing) | NADH + 2 H+ + (2E)-Dodecenoyl-[acp] → NAD + Dodecanoyl-ACP | cytosol | 1.3.1.9, 2.3.1.86 | 1600_._16_._peg_._517 | -
dodecanoyl-[acyl-carrier-protein]:malonyl-[acyl-carrier-protein] C-acyltransferase (decarboxylating) | Dodecanoyl-ACP + Malonyl-acyl-carrierprotein- → CO2 + 3-oxotetradecanoyl-acp + ACP | cytosol | 2.3.1.179, 2.3.1.180, 2.3.1.41 | 1600_._16_._peg_._1223 and 1600_._16_._peg_._1227 | -
[Acyl-carrier-protein] acetyltransferase | CoA + H+ + hexadecanoyl-acp ⇌ Palmitoyl-CoA + ACP | cytosol | - | 1600_._16_._peg_._1225 | -
Malonyl-CoA:[acyl-carrier-protein] S-malonyltransferase | H+ + Malonyl-CoA + ACP ⇌ CoA + Malonyl-acyl-carrierprotein- | cytosol | 2.3.1.39, 2.3.1.85, 2.3.1.86 | 1600_._16_._peg_._1225 | -
butyryl-[acyl-carrier protein]:malonyl-[acyl-carrier-protein] C-acyltransferase (decarboxylating) | Butyryl-ACP + Malonyl-acyl-carrierprotein- → CO2 + 3-Oxohexanoyl-[acp] + ACP | cytosol | 2.3.1.179, 2.3.1.180, 2.3.1.41 | 1600_._16_._peg_._1223 and 1600_._16_._peg_._1227 | -
acetyl-CoA:[acyl-carrier-protein] S-acetyltransferase | Acetyl-CoA + ACP ⇌ CoA + Acetyl-ACP | cytosol | 2.3.1.179, 2.3.1.180, 2.3.1.38 | 1600_._16_._peg_._1223 and 1600_._16_._peg_._1227 | -
Acyl-[acyl-carrier-protein]:malonyl-[acyl-carrier-protein] C-acyltransferase (decarboxylating) | Malonyl-acyl-carrierprotein- + Acetyl-ACP → CO2 + Acetoacetyl-ACP + ACP | cytosol | 2.3.1.179, 2.3.1.180, 2.3.1.41 | 1600_._16_._peg_._1223 and 1600_._16_._peg_._1227 | -
hexanoyl-[acyl-carrier protein]:malonyl-[acyl-carrier-protein] C-acyltransferase (decarboxylating) | H+ + Hexanoyl-ACP + Malonyl-acyl-carrierprotein- → CO2 + 3-oxooctanoyl-acp + ACP | cytosol | 2.3.1.179, 2.3.1.180, 2.3.1.41 | 1600_._16_._peg_._1223 and 1600_._16_._peg_._1227 | -
Decanoyl-[acyl-carrier protein]:malonyl-[acyl-carrier-protein] C-acyltransferase (decarboxylating) | Decanoyl-ACP + Malonyl-acyl-carrierprotein- → CO2 + 3-oxododecanoyl-acp + ACP | cytosol | 2.3.1.179, 2.3.1.180, 2.3.1.41 | 1600_._16_._peg_._1223 and 1600_._16_._peg_._1227 | -
Tetradecanoyl-[acyl-carrier protein]:malonyl-[acyl-carrier-protein] C-acyltransferase (decarboxylating) | Myristoyl-ACP + Malonyl-acyl-carrierprotein- → CO2 + 3-oxohexadecanoyl-acp + ACP | cytosol | 2.3.1.179, 2.3.1.180, 2.3.1.41 | 1600_._16_._peg_._1223 and 1600_._16_._peg_._1227 | -
Octanoyl-[acyl-carrier protein]:malonyl-[acyl-carrier-protein] C-acyltransferase (decarboxylating) | Octanoyl-ACP + Malonyl-acyl-carrierprotein- → CO2 + 3-oxodecanoyl-acp + ACP | cytosol | 2.3.1.179, 2.3.1.180, 2.3.1.41 | 1600_._16_._peg_._1223 and 1600_._16_._peg_._1227 | -
Decanoyl-[acyl-carrier protein]:malonyl-CoA C-acyltransferase(decarboxylating, oxoacyl- and enoyl-reducing) | NADH + 2 H+ + (2E)-Decenoyl-[acp] → NAD + Decanoyl-ACP | cytosol | 1.3.1.9, 2.3.1.86 | 1600_._16_._peg_._517 | -
Butyryl-[acyl-carrier protein]:malonyl-CoA C-acyltransferase(decarboxylating, oxoacyl- and enoyl-reducing) | NADH + 2 H+ + But-2-enoyl-[acyl-carrier protein] → NAD + Butyryl-ACP | cytosol | 1.3.1.9, 2.3.1.86 | 1600_._16_._peg_._517 | -
rxn07579 | NADH + H+ + (2E)-Octadecenoyl-[acp] ⇌ NAD + Stearoyl-[acyl-carrier protein] | cytosol | 1.3.1.-, 1.3.1.9 | 1600_._16_._peg_._517 | -
Octanoyl-[acyl-carrier protein]:malonyl-CoA C-acyltransferase(decarboxylating, oxoacyl- and enoyl-reducing) | NADH + H+ + (2E)-Octenoyl-[acp] → NAD + Octanoyl-ACP | cytosol | 1.3.1.9, 2.3.1.86 | 1600_._16_._peg_._517 | -
Hexadecanoyl-[acyl-carrier protein]:malonyl-CoA C-acyltransferase(decarboxylating, oxoacyl- and enoyl-reducing) | NADH + H+ + (2E)-Hexadecenoyl-[acp] → NAD + hexadecanoyl-acp | cytosol | 1.3.1.9, 2.3.1.86 | 1600_._16_._peg_._517 | -
Tetradecanoyl-[acyl-carrier protein]:malonyl-CoA C-acyltransferase(decarboxylating, oxoacyl- and enoyl-reducing) | NADH + 2 H+ + (2E)-Tetradecenoyl-[acp] → NAD + Myristoyl-ACP | cytosol | 1.3.1.9, 2.3.1.86 | 1600_._16_._peg_._517 | -
Hexanoyl-[acyl-carrier protein]:malonyl-CoA C-acyltransferase(decarboxylating, oxoacyl- and enoyl-reducing) | NADH + H+ + (2E)-Hexenoyl-[acp] → NAD + Hexanoyl-ACP | cytosol | 1.3.1.9, 2.3.1.86 | 1600_._16_._peg_._517 | -